# Nicotinate and nicotinamide metabolism - Escherichia coli LF82
KEGG pathway elf00760
Organism: Escherichia coli LF82 (Prokaryotes > Bacteria > Enterobacteria > Escherichia)
Projected from a reference pathway through KEGG orthologs, so not all of it need apply to this organism.
Class: Metabolism > Metabolism of cofactors and vitamins

NAD biosynthesis, aspartate => quinolinate => NAD (module M00115, complete in this genome):
Step 1: L-Aspartate => Iminoaspartate. L-Aspartate + Oxygen <=> Iminoaspartate + Hydrogen peroxide (R00481, EC 1.4.3.16). Catalysed by L-aspartate oxidase: nadB (LF82_1433).
Step 2: Iminoaspartate => Quinolinate. Quinolinate + 2 H2O + Orthophosphate <=> Iminoaspartate + Glycerone phosphate (R04292, EC 2.5.1.72). Catalysed by quinolinate synthase: nadA (LF82_1432).
Step 3: Quinolinate => Nicotinate D-ribonucleotide. Nicotinate D-ribonucleotide + Diphosphate + CO2 <=> Quinolinate + 5-Phospho-alpha-D-ribose 1-diphosphate (R03348, EC 2.4.2.19). Catalysed by nicotinate-nucleotide pyrophosphorylase (carboxylating): nadC (LF82_1434).
Step 4: Nicotinate D-ribonucleotide <=> Deamino-NAD+. ATP + Nicotinate D-ribonucleotide <=> Diphosphate + Deamino-NAD+ (R03005, EC 2.7.7.1, 2.7.7.18). Catalysed by nicotinate-nucleotide adenylyltransferase: nadD (LF82_1435); HTH-type transcriptional regulator, transcriptional repressor of NAD biosynthesis genes: nadR (LF82_1438).
Step 5: Deamino-NAD+ => NAD+. ATP + Deamino-NAD+ + Ammonia <=> AMP + Diphosphate + NAD+ (R00189, EC 6.3.1.5). Catalysed by NAD+ synthase: nadE (LF82_1436).

Further reactions:
* Succinate semialdehyde => Succinate. Succinate semialdehyde + NAD+ + H2O <=> Succinate + NADH + H+ (R00713, EC 1.2.1.16, 1.2.1.24). Catalysed by succinate-semialdehyde dehydrogenase / glutarate-semialdehyde dehydrogenase: gabD (LF82_0782); succinate-semialdehyde dehydrogenase: yneI (LF82_3565).
* Succinate semialdehyde => Succinate. Succinate semialdehyde + NADP+ + H2O <=> Succinate + NADPH + H+ (R00714, EC 1.2.1.16, 1.2.1.79). Catalysed by succinate-semialdehyde dehydrogenase / glutarate-semialdehyde dehydrogenase: gabD; succinate-semialdehyde dehydrogenase: yneI.
* Nicotinate D-ribonucleotide <=> Nicotinate. Nicotinate D-ribonucleotide + Diphosphate + ADP + Orthophosphate <=> Nicotinate + 5-Phospho-alpha-D-ribose 1-diphosphate + ATP + H2O + H+ (R01724, EC 6.3.4.21). Catalysed by nicotinate phosphoribosyltransferase: pncB (LF82_1677).
* Nicotinate D-ribonucleotide => Nicotinate D-ribonucleoside. Nicotinate D-ribonucleotide + H2O <=> Nicotinate D-ribonucleoside + Orthophosphate (R03346, EC 3.1.3.5). Catalysed by 5'-nucleotidase: nagD (LF82_1442); 5'/3'-nucleotidase: surE (LF82_2210); 5'-nucleotidase / UDP-sugar diphosphatase: ushA (LF82_2386).
* Nicotinate D-ribonucleoside <=> Nicotinate. Nicotinate D-ribonucleoside + Orthophosphate <=> Nicotinate + alpha-D-Ribose 1-phosphate + H+ (R02295, EC 2.4.2.1). Catalysed by purine-nucleoside phosphorylase: xapA (LF82_2440); purine-nucleoside phosphorylase: deoD (LF82_0467).
* Deamino-NAD+ => Nicotinate D-ribonucleotide. Deamino-NAD+ + H2O <=> AMP + Nicotinate D-ribonucleotide (R03004, EC 3.6.1.22, 3.6.1.9). Catalysed by NAD+ diphosphatase: nudC (LF82_1530); nucleoside triphosphate diphosphatase: mazG (LF82_1282).
* Nicotinamide => Nicotinate. Nicotinamide + H2O <=> Nicotinate + Ammonia (R01268, EC 3.5.1.19). Catalysed by nicotinamidase/pyrazinamidase: pncA (LF82_1676).
* NAD+ => Nicotinamide D-ribonucleotide. NAD+ + H2O <=> AMP + Nicotinamide D-ribonucleotide (R00103, EC 3.6.1.22, 3.6.1.9). Catalysed by NAD+ diphosphatase: nudC; nucleoside triphosphate diphosphatase: mazG.
* Nicotinamide D-ribonucleotide <=> NAD+. ATP + Nicotinamide D-ribonucleotide <=> Diphosphate + NAD+ (R00137, EC 2.7.7.1, 2.7.7.18). Catalysed by nicotinate-nucleotide adenylyltransferase: nadD; HTH-type transcriptional regulator, transcriptional repressor of NAD biosynthesis genes: nadR.
* NAD+ => NADP+. ATP + NAD+ <=> ADP + NADP+ (R00104, EC 2.7.1.23). Catalysed by NAD+ kinase: nadK (LF82_1437).
* NAD+ <=> NADP+. NADPH + NAD+ <=> NADP+ + NADH (R00112, EC 1.6.1.1). Catalysed by NAD(P) transhydrogenase: sthA (LF82_2193).
* NAD+ <=> NADP+. NADPH + NAD+ + H+ <=> NADP+ + NADH + H+ (R13176, EC 7.1.1.1). Catalysed by proton-translocating NAD(P)+ transhydrogenase subunit alpha: pntA (LF82_1679); proton-translocating NAD(P)+ transhydrogenase subunit beta: pntB (LF82_1680).
* Nicotinamide D-ribonucleotide => Nicotinate D-ribonucleotide. Nicotinamide D-ribonucleotide + H2O <=> Nicotinate D-ribonucleotide + Ammonia (R02322, EC 3.5.1.42). Catalysed by nicotinamide-nucleotide amidase: ygad (LF82_3126).
* Nicotinamide D-ribonucleotide => Nicotinamide-beta-riboside. Nicotinamide D-ribonucleotide + H2O <=> Nicotinamide-beta-riboside + Orthophosphate (R02323, EC 3.1.3.5). Catalysed by 5'-nucleotidase: nagD; 5'/3'-nucleotidase: surE; 5'-nucleotidase / UDP-sugar diphosphatase: ushA.
* Nicotinamide-beta-riboside <=> Nicotinamide. Nicotinamide-beta-riboside + Orthophosphate <=> Nicotinamide + alpha-D-Ribose 1-phosphate (R02294, EC 2.4.2.1). Catalysed by purine-nucleoside phosphorylase: xapA; purine-nucleoside phosphorylase: deoD.
* Nicotinamide-beta-riboside => Nicotinamide D-ribonucleotide. ATP + Nicotinamide-beta-riboside <=> ADP + Nicotinamide D-ribonucleotide (R02324, EC 2.7.1.22). Catalysed by HTH-type transcriptional regulator, transcriptional repressor of NAD biosynthesis genes: nadR.

Modules complete in this genome:
* NAD biosynthesis, aspartate => quinolinate => NAD (M00115)
